One subsystem of Lactobacillus plantarum strain RI-265 (Tjmoutinho/Lactobacillus), a genome-scale metabolic model of Lactiplantibacillus plantarum: 10 reactions and 10 genes.
The model file names no subsystems; reactions are grouped by the subsystem or pathway that their identifiers have in BiGG, VMH, KEGG or MetaCyc, so a group may be only a fragment of its pathway.

1. sn-Glycero-3-phosphocholine glycerophosphohydrolase, EC 3.1.4.2, 3.1.4.46
   H2O + Glycerophosphocholine → H+ + Glycerol-3-phosphate + Choline  (cytosol)
   Genes: 1590_._622_._peg_._213 or 1590_._622_._peg_._2815 or 1590_._622_._peg_._3217

2. sn-Glycerol-3-phosphate:oxygen 2-oxidoreductase, EC 1.1.3.21
   O2 + Glycerol-3-phosphate → H2O2 + Glycerone-phosphate  (cytosol)
   Genes: 1590_._622_._peg_._102

3. sn-Glycerol-3-phosphate:NADP+ 2-oxidoreductase, EC 1.1.1.94
   NADP + Glycerol-3-phosphate ⇌ NADPH + H+ + Glycerone-phosphate  (cytosol)
   Genes: 1590_._622_._peg_._983 or 1590_._622_._peg_._983

4. sn-Glycerol-3-phosphate:NAD+ 2-oxidoreductase, EC 1.1.1.8, 1.1.1.94
   NAD + Glycerol-3-phosphate ⇌ NADH + H+ + Glycerone-phosphate  (cytosol)
   Genes: 1590_._622_._peg_._983 or 1590_._622_._peg_._983

5. Acyl-CoA:glycerone-phosphate O-acyltransferase, EC 2.3.1.42
   Glycerone-phosphate + Acyl-CoA ⇌ CoA + Acylglycerone phosphate  (cytosol)
   Genes: 1590_._622_._peg_._178

6. sn-Glycero-3-phosphoethanolamine glycerophosphohydrolase, EC 3.1.4.2, 3.1.4.46
   H2O + Glycerophosphoethanolamine ⇌ H+ + Glycerol-3-phosphate + Aminoethanol  (cytosol)
   Genes: 1590_._622_._peg_._213 or 1590_._622_._peg_._2815 or 1590_._622_._peg_._3217

7. CTP:sn-glycerol-3-phosphate cytidylyltransferase, EC 2.7.7.39
   CTP + Glycerol-3-phosphate ⇌ PPi + CDPglycerol  (cytosol)
   Genes: 1590_._622_._peg_._1841

8. ethanolamine ammonia-lyase (acetaldehyde-forming), EC 4.3.1.7
   Aminoethanol ⇌ NH3 + Acetaldehyde  (cytosol)
   Genes: 1590_._622_._peg_._1083

9. ATP:choline phosphotransferase, EC 2.7.1.32
   ATP + Choline ⇌ ADP + H+ + Phosphocholine  (cytosol)
   Genes: 1590_._622_._peg_._2293

10. CTP:ethanolamine-phosphate cytidylyltransferase, EC 2.7.7.14
   CTP + Phosphoethanolamine ⇌ PPi + CDPethanolamine  (cytosol)
   Genes: 1590_._622_._peg_._2775

Subsystem: Glycerophospholipid metabolism